Cardiolipin Biosynthesis CL(i-12:0/a-21:0/i-20:0/a-17:0) (SMP0050668, PW051576)

Organism: Homo sapiens
Category: Disease

Reactions
1. NADH + Dihydroxyacetone phosphate + Hydrogen Ion => NAD + Glycerol 3-phosphate; catalyst: Glycerol-3-phosphate dehydrogenase [NAD(+)], cytoplasmic (GPD1)
2. Isododecanoyl-CoA + Glycerol 3-phosphate => Coenzyme A + LPA(i-12:0/0:0); catalyst: Glycerol-3-phosphate acyltransferase 1, mitochondrial (GPAM)
3. LPA(i-12:0/0:0) + Anteisoheneicosanoyl-CoA => Coenzyme A + PA(i-12:0/a-21:0); catalyst: 1-acyl-sn-glycerol-3-phosphate acyltransferase epsilon (AGPAT5)
4. Cytidine triphosphate + PA(i-12:0/a-21:0) => CDP-DG(i-12:0/a-21:0) + Pyrophosphate; catalyst: Phosphatidate cytidylyltransferase 2 (CDS2); EC 2.7.7.41
5. CDP-DG(i-12:0/a-21:0) + Glycerol 3-phosphate => Cytidine monophosphate + PGP(i-12:0/a-21:0); catalyst: CDP-diacylglycerol--glycerol-3-phosphate 3-phosphatidyltransferase, mitochondrial (PGS1); EC 2.7.8.5
6. Water + PGP(i-12:0/a-21:0) => Phosphate + PG(i-12:0/a-21:0); catalyst: Phosphatidylglycerophosphatase and protein-tyrosine phosphatase 1 (PTPMT1)
7. CDP-DG(i-20:0/a-17:0) + PG(i-12:0/a-21:0) => Cytidine monophosphate + CL(i-12:0/a-21:0/i-20:0/a-17:0); catalyst: Cardiolipin synthase (CRLS1)

Linked pathways
Glycolysis via Dihydroxyacetone phosphate

Proteins
Phosphatidate cytidylyltransferase 2 (CDS2, O95674); Cardiolipin synthase (CRLS1, Q9UJA2); CDP-diacylglycerol--glycerol-3-phosphate 3-phosphatidyltransferase, mitochondrial (PGS1, Q32NB8); Glycerol-3-phosphate acyltransferase 1, mitochondrial (GPAM, Q9HCL2); Glycerol-3-phosphate dehydrogenase [NAD(+)], cytoplasmic (GPD1, P21695); Phosphatidylglycerophosphatase and protein-tyrosine phosphatase 1 (PTPMT1, Q8WUK0); 1-acyl-sn-glycerol-3-phosphate acyltransferase epsilon (AGPAT5, Q9NUQ2)

Metabolites
Anteisoheneicosanoyl-CoA; CDP-DG(i-12:0/a-21:0); CDP-DG(i-20:0/a-17:0); CL(i-12:0/a-21:0/i-20:0/a-17:0); Coenzyme A; Cytidine monophosphate; Cytidine triphosphate; Dihydroxyacetone phosphate; Glycerol 3-phosphate; Hydrogen Ion; Isododecanoyl-CoA; LPA(i-12:0/0:0); NAD; NADH; PA(i-12:0/a-21:0); PG(i-12:0/a-21:0); PGP(i-12:0/a-21:0); Phosphate; Pyrophosphate; Water

Summary
Cardiolipin (CL) is an important component of the inner mitochondrial membrane where it constitutes about 20% of the total lipid composition. It is essential for the optimal function of numerous enzymes that are involved in mitochondrial energy metabolism. (Wikipedia) Cardiolipin biosynthesis occurs mainly in the mitochondria, but there also exists an alternative synthesis route for CDP-diacylglycerol that takes place in the endoplasmic reticulum. This second route may supplement this pathway. All membrane-localized enzymes are coloured dark green in the image. First, dihydroxyacetone phosphate (or glycerone phosphate) from glycolysis is used by the cytosolic enzyme glycerol-3-phosphate dehydrogenase [NAD(+)] to synthesize sn-glycerol 3-phosphate. Second, the mitochondrial outer membrane enzyme glycerol-3-phosphate acyltransferase esterifies an acyl-group to the sn-1 position of sn-glycerol 3-phosphate to form 1-acyl-sn-glycerol 3-phosphate (lysophosphatidic acid or LPA). Third, the enzyme 1-acyl-sn-glycerol-3-phosphate acyltransferase converts LPA into phosphatidic acid (PA or 1,2-diacyl-sn-glycerol 3-phosphate) by esterifying an acyl-group to the sn-2 position of the glycerol backbone. PA is then transferred to the inner mitochondrial membrane to continue cardiolipin synthesis. Fourth, magnesium-dependent phosphatidate cytidylyltransferase catalyzes the conversion of PA into CDP-diacylglycerol. Fifth, CDP-diacylglycerol--glycerol-3-phosphate 3-phosphatidyltransferase synthesizes phosphatidylglycerophosphate (PGP). Sixth, phosphatidylglycerophosphatase and protein-tyrosine phosphatase dephosphorylates PGP to form phosphatidylglycerol (PG). Last, cardiolipin synthase catalyzes the synthesis of cardiolipin by transferring a phosphatidyl group from a second CDP-diacylglycerol to PG. It requires a divalent metal cation cofactor. Newly synthesized cardiolipins undergo remodeling, a process carried out by the enzyme tafazzin. A mutated tafazzin gene disrupts this post-synthetic remodeling and causes Barth syndrome (BTHS), an X-linked human disease (PMID: 16973164). BTHS patients seem to lack acyl specificity and consequently, many potential cardiolipin species can exist (PMID: 16226238).

References
PMID 16678169, PMID 21173190, PMID 22409430, PMID 18238778, PMID 16460752, PMID 24549054, PMID 7772607, PMID 14702039, PMID 17974005